# Metabolic pathways - Phodopus roborovskii (desert hamster) (part 13 of 15)
KEGG pathway prob01100
Organism: Phodopus roborovskii (desert hamster) (Eukaryotes > Animals > Mammals > Rodents)
Genes are placed on KEGG's reference pathway by orthology. The organism may not use every step.

Further reactions
  Acyl-[acyl-carrier protein] <=> trans-2,3-Dehydroacyl-[acyl-carrier protein]. Acyl-[acyl-carrier protein] + NADP+ <=> trans-2,3-Dehydroacyl-[acyl-carrier protein] + NADPH + H+ (R01404, EC 1.3.1.-). Catalysed by fatty acid synthase, animal type: Fasn; mitochondrial enoyl-[acyl-carrier protein] reductase / trans-2-enoyl-CoA reductase: Mecr.
  D-Xylose <=> D-Xylonolactone. D-Xylose + NADP+ <=> D-Xylonolactone + NADPH + H+ (R01430, EC 1.1.1.179). Catalysed by dihydrodiol dehydrogenase / D-xylose 1-dehydrogenase (NADP): Dhdh (127213911).
  D-Xylose <=> Xylitol. Xylitol + NADP+ <=> D-Xylose + NADPH + H+ (R01431, EC 1.1.1.21). Catalysed by aldehyde reductase: Akr1b1, 127215421, 127215422, 127218704, 127218705, 127218706.
  Cob(I)alamin <=> Cobamide coenzyme. ATP + Cob(I)alamin <=> Triphosphate + Cobamide coenzyme (R01492, EC 2.5.1.17). Catalysed by cob(I)alamin adenosyltransferase: Mmab.
  Deoxycytidine <=> dCMP. dCMP + H2O <=> Deoxycytidine + Orthophosphate (R01664, EC 3.1.3.5, 3.1.3.89). Catalysed by 5'-nucleotidase: Nt5c, Nt5m, Nt5c1b, 127221040, Nt5c1a, Nt5c2; 5'-deoxynucleotidase: Hddc2; 5'-nucleotidase: Nt5e.
  Deoxycytidine <=> dCMP. ATP + Deoxycytidine <=> ADP + dCMP (R01666, EC 2.7.1.74). Catalysed by deoxycitidine/deoxyadenosine/deoxyguanosine kinase: Dck.
  Butanoic acid <=> Butanoyl-CoA. ATP + Butanoic acid + CoA <=> AMP + Diphosphate + Butanoyl-CoA (R01176, EC 6.2.1.2). Catalysed by medium-chain acyl-CoA synthetase: Acsm5 (127228249), 127228250, Acsm4 (127228253), Acsm3 (127228255); medium-chain acyl-CoA ligase / lipoate-activating enzyme: Acsm1 (127228251).
  Pyridoxal <=> 4-Pyridoxate. Pyridoxal + Oxygen + H2O <=> 4-Pyridoxate + Hydrogen peroxide (R01709, EC 1.2.3.1). Catalysed by aldehyde oxidase: 127226326, 127226327, 127226328, 127226530.
  Pyridoxal <=> Pyridoxamine. Pyridoxamine + H2O + Oxygen <=> Pyridoxal + Ammonia + Hydrogen peroxide (R01710, EC 1.4.3.5). Catalysed by pyridoxamine 5'-phosphate oxidase: Pnpo.
  Pyridoxal <=> Pyridoxine. Pyridoxine + Oxygen <=> Pyridoxal + Hydrogen peroxide (R01711, EC 1.4.3.5). Catalysed by pyridoxamine 5'-phosphate oxidase: Pnpo.
  (R)-S-Lactoylglutathione <=> (R)-Lactate. (R)-S-Lactoylglutathione + H2O <=> Glutathione + (R)-Lactate (R01736, EC 3.1.2.6). Catalysed by hydroxyacylglutathione hydrolase: Hagh (127219539).
  D-Sorbitol <=> alpha-D-Glucose. D-Sorbitol + NADP+ <=> alpha-D-Glucose + NADPH + H+ (R01787, EC 1.1.1.21). Catalysed by aldehyde reductase: Akr1b1, 127215421, 127215422, 127218704, 127218705, 127218706.
  Sedoheptulose <=> Sedoheptulose 7-phosphate. ATP + Sedoheptulose <=> ADP + Sedoheptulose 7-phosphate (R01844, EC 2.7.1.14). Catalysed by sedoheptulokinase: Shpk (127218941).
  D-Glucosamine <=> D-Glucosamine 6-phosphate. ATP + D-Glucosamine <=> ADP + D-Glucosamine 6-phosphate (R01961, EC 2.7.1.1). Catalysed by hexokinase: Hk1, Hkdc1, Hk3, Hk2.
  Histamine <=> Imidazole-4-acetaldehyde. Histamine + Oxygen + H2O <=> Imidazole-4-acetaldehyde + Ammonia + Hydrogen peroxide (R02150, EC 1.4.3.22). Catalysed by diamine oxidase: Aoc1, 127235671, 127235673.
  Imidazole-4-acetaldehyde <=> Imidazole-4-acetate. Imidazole-4-acetaldehyde + NAD+ + H2O <=> Imidazole-4-acetate + NADH + H+ (R04065, EC 1.2.1.3). Catalysed by aldehyde dehydrogenase (NAD+): Aldh2, Aldh3a2, Aldh1b1; aldehyde dehydrogenase family 9 member A1: Aldh9a1; aldehyde dehydrogenase family 7 member A1: Aldh7a1.
  Histamine <=> N-Methylhistamine. S-Adenosyl-L-methionine + Histamine <=> S-Adenosyl-L-homocysteine + N-Methylhistamine (R02155, EC 2.1.1.8). Catalysed by histamine N-methyltransferase: Hnmt (127222552).
  N-Methylhistamine <=> Methylimidazole acetaldehyde. N-Methylhistamine + H2O + Oxygen <=> Methylimidazole acetaldehyde + Ammonia + Hydrogen peroxide (R04674, EC 1.4.3.22, 1.4.3.4). Catalysed by monoamine oxidase: Maoa, Maob; diamine oxidase: Aoc1, 127235671, 127235673.
  Methylimidazole acetaldehyde <=> Methylimidazoleacetic acid. Methylimidazole acetaldehyde + NAD+ + H2O <=> Methylimidazoleacetic acid + NADH + H+ (R04996, EC 1.2.1.5). Catalysed by aldehyde dehydrogenase (NAD(P)+): Aldh3a1, Aldh3b1, 127228618, 127228619.
  5alpha-Pregnane-3,20-dione <=> Progesterone. 5alpha-Pregnane-3,20-dione + NADP+ <=> Progesterone + NADPH + H+ (R02208, EC 1.3.1.22). Catalysed by 3-oxo-5-alpha-steroid 4-dehydrogenase 1: Srd5a1; 3-oxo-5-alpha-steroid 4-dehydrogenase 2: Srd5a2; 3-oxo-5-alpha-steroid 4-dehydrogenase 3 / polyprenol reductase: Srd5a3.
  Prostaglandin H2 <=> Prostaglandin G2. Prostaglandin H2 + Acceptor + H2O <=> Prostaglandin G2 + Reduced acceptor (R00073, EC 1.14.99.1). Catalysed by prostaglandin-endoperoxide synthase 1: Ptgs1 (127222833); prostaglandin-endoperoxide synthase 2: Ptgs2 (127223393).
  Prostaglandin G2 <=> Arachidonate. Arachidonate + 2 Oxygen <=> Prostaglandin G2 (R01590, EC 1.14.99.1). Catalysed by prostaglandin-endoperoxide synthase 1: Ptgs1; prostaglandin-endoperoxide synthase 2: Ptgs2.
  Arachidonate <=> Phosphatidylcholine. Phosphatidylcholine + H2O <=> 1-Acyl-sn-glycero-3-phosphocholine + Arachidonate (R01317, EC 3.1.1.4). Catalysed by secretory phospholipase A2: Pla2g2c, Pla2g2f, Pla2g5, 127213314, Pla2g2d, Pla2g2a, Pla2g2e, 127215899, 127215992, Pla2g10, Pla2g12a, Pla2g12b, Pla2g3; phospholipase B1, membrane-associated: Plb1; cytosolic phospholipase A2: Pla2g4f, Pla2g4d, Pla2g4e, Pla2g4b, Pla2g4a; calcium-independent phospholipase A2: Pla2g6; HRAS-like suppressor 3: 127228794.
  Arachidonate <=> 12(S)-HPETE. Arachidonate + Oxygen <=> 12(S)-HPETE (R01596, EC 1.13.11.31). Catalysed by arachidonate 12-lipoxygenase: 127219012, Alox12 (127219013).
  12(S)-HPETE <=> Hepoxilin A3 (R07039, EC 5.4.4.7). Catalysed by hydroperoxy icosatetraenoate dehydratase/isomerase: Aloxe3 (127219082).
  12(S)-HPETE <=> Hepoxilin B3 (R07040, EC 5.4.4.7). Catalysed by hydroperoxy icosatetraenoate dehydratase/isomerase: Aloxe3.
  Arachidonate <=> 12(R)-HPETE. Arachidonate + Oxygen <=> 12(R)-HPETE (R07038, EC 1.13.11.-). Catalysed by arachidonate 12-lipoxygenase (R-type): Alox12b (127219080).
  Arachidonate <=> 14,15-EET. Arachidonate + Oxygen + NADPH + H+ <=> 14,15-EET + NADP+ + H2O (R07048, EC 1.14.14.1). Catalysed by cytochrome P450 family 2 subfamily B: 127238392, 127238393, 127238561, 127238677; cytochrome P450 family 2 subfamily C: 127233403, 127233429, 127233439, 127233441, 127233442, 127233443, 127233444; cytochrome P450 family 2 subfamily J: 127224955, 127224956, 127224957, 127224959.
  14,15-EET <=> 14,15-DHET. 14,15-EET + H2O <=> 14,15-DHET (R07108, EC 3.3.2.10). Catalysed by soluble epoxide hydrolase / lipid-phosphate phosphatase: Ephx2.
  Arachidonate <=> 11,12-EET. Arachidonate + Oxygen + NADPH + H+ <=> 11,12-EET + NADP+ + H2O (R07050, EC 1.14.14.1). Catalysed by cytochrome P450 family 2 subfamily B: 127238392, 127238393, 127238561, 127238677; cytochrome P450 family 2 subfamily C: 127233403, 127233429, 127233439, 127233441, 127233442, 127233443, 127233444; cytochrome P450 family 2 subfamily J: 127224955, 127224956, 127224957, 127224959; long-chain fatty acid omega-monooxygenase: 127225173, 127225174, 127225177, 127225182.
  11,12-EET <=> 11,12-DHET. 11,12-EET + H2O <=> 11,12-DHET (R07109, EC 3.3.2.10). Catalysed by soluble epoxide hydrolase / lipid-phosphate phosphatase: Ephx2.
  Arachidonate <=> 8,9-EET. Arachidonate + Oxygen + NADPH + H+ <=> 8,9-EET + NADP+ + H2O (R07051, EC 1.14.14.1). Catalysed by cytochrome P450 family 2 subfamily B: 127238392, 127238393, 127238561, 127238677; cytochrome P450 family 2 subfamily C: 127233403, 127233429, 127233439, 127233441, 127233442, 127233443, 127233444; cytochrome P450 family 2 subfamily J: 127224955, 127224956, 127224957, 127224959.
  8,9-EET <=> 8,9-DHET. 8,9-EET + H2O <=> 8,9-DHET (R07110, EC 3.3.2.10). Catalysed by soluble epoxide hydrolase / lipid-phosphate phosphatase: Ephx2.
  Arachidonate <=> 5,6-EET. Arachidonate + Oxygen + NADPH + H+ <=> 5,6-EET + NADP+ + H2O (R07052, EC 1.14.14.1). Catalysed by cytochrome P450 family 2 subfamily B: 127238392, 127238393, 127238561, 127238677; cytochrome P450 family 2 subfamily C: 127233403, 127233429, 127233439, 127233441, 127233442, 127233443, 127233444; cytochrome P450 family 2 subfamily J: 127224955, 127224956, 127224957, 127224959.
  5,6-EET <=> 5,6-DHET. 5,6-EET + H2O <=> 5,6-DHET (R07111, EC 3.3.2.10). Catalysed by soluble epoxide hydrolase / lipid-phosphate phosphatase: Ephx2.
  Arachidonate <=> 8(S)-HPETE. Arachidonate + Oxygen <=> 8(S)-HPETE (R07053, EC 1.13.11.-). Catalysed by arachidonate 15-lipoxygenase (second type) / 8-lipoxygenase (S-type): Alox15b (127219743).
  Prostaglandin H2 <=> Prostaglandin I2 (R02267, EC 5.3.99.4). Catalysed by prostacyclin synthase: Ptgis (127223427).
  Prostaglandin D2 <=> Prostaglandin H2. Prostaglandin H2 <=> Prostaglandin D2 (R02266, EC 5.3.99.2). Catalysed by prostaglandin-H2 D-isomerase: Ptgds (127222600); prostaglandin-H2 D-isomerase / glutathione transferase: Hpgds.
  Thromboxane A2 <=> Prostaglandin H2. Prostaglandin H2 <=> Thromboxane A2 (R02268, EC 5.3.99.5). Catalysed by thromboxane-A synthase: Tbxas1 (127214282).
  Nicotinamide-beta-riboside <=> Nicotinamide. Nicotinamide-beta-riboside + Orthophosphate <=> Nicotinamide + alpha-D-Ribose 1-phosphate (R02294, EC 2.4.2.1). Catalysed by purine-nucleoside phosphorylase: Pnp.
  Nicotinamide-beta-riboside <=> Nicotinamide D-ribonucleotide. Nicotinamide D-ribonucleotide + H2O <=> Nicotinamide-beta-riboside + Orthophosphate (R02323, EC 3.1.3.5). Catalysed by 5'-nucleotidase: Nt5c, Nt5m, Nt5c1b, 127221040, Nt5c1a, Nt5c2; 5'-nucleotidase: Nt5e.
  Nicotinamide D-ribonucleotide <=> NAD+. NAD+ + H2O <=> AMP + Nicotinamide D-ribonucleotide (R00103, EC 3.6.1.22, 3.6.1.9). Catalysed by ectonucleotide pyrophosphatase/phosphodiesterase family member 1/3: Enpp3, Enpp1; NAD+ diphosphatase: Nudt13, Nudt12.
  Nicotinamide D-ribonucleotide <=> NAD+. ATP + Nicotinamide D-ribonucleotide <=> Diphosphate + NAD+ (R00137, EC 2.7.7.1, 2.7.7.18). Catalysed by nicotinamide mononucleotide adenylyltransferase: Nmnat1, Nmnat2, Nmnat3.
  Nicotinamide D-ribonucleotide <=> Nicotinamide. Nicotinamide D-ribonucleotide + Diphosphate <=> Nicotinamide + 5-Phospho-alpha-D-ribose 1-diphosphate (R01271, EC 2.4.2.12). Catalysed by nicotinamide phosphoribosyltransferase: Nampt (127214874).
  Nicotinamide-beta-riboside <=> Nicotinamide D-ribonucleotide. ATP + Nicotinamide-beta-riboside <=> ADP + Nicotinamide D-ribonucleotide (R02324, EC 2.7.1.22). Catalysed by nicotinamide/nicotinate riboside kinase: Nmrk2, Nmrk1.
  Bilirubin <=> Bilirubin beta-diglucuronide. 2 UDP-glucuronate + Bilirubin <=> 2 UDP + Bilirubin beta-diglucuronide (R02389, EC 2.4.1.17). Catalysed by glucuronosyltransferase: 127226587, 127226588, 127226589, 127226666, 127232295, 127232296, 127232297, 127232298, 127232302, 127232303.
  Bilirubin <=> Biliverdin. Bilirubin + NAD+ <=> Biliverdin + NADH + H+ (R02391, EC 1.3.1.24). Catalysed by biliverdin reductase: Blvra (127221498); biliverdin reductase / flavin reductase: Blvrb (127238361).
  Bilirubin <=> Biliverdin. Bilirubin + NADP+ <=> Biliverdin + NADPH + H+ (R02393, EC 1.3.1.24). Catalysed by biliverdin reductase: Blvra; biliverdin reductase / flavin reductase: Blvrb.
  Cysteamine <=> Hypotaurine. Cysteamine + Oxygen <=> Hypotaurine (R02467, EC 1.13.11.19). Catalysed by cysteamine dioxygenase: Ado (127224066).
  Deoxycytidine <=> Deoxyuridine. Deoxycytidine + H2O <=> Deoxyuridine + Ammonia (R02485, EC 3.5.4.5). Catalysed by cytidine deaminase: Cda; cytidine deaminase: Cdadc1.
  Deoxyuridine <=> dUMP. ATP + Deoxyuridine <=> ADP + dUMP (R02099, EC 2.7.1.21). Catalysed by thymidine kinase: Tk1, Tk2.
  Deoxyuridine <=> dUMP. dUMP + H2O <=> Deoxyuridine + Orthophosphate (R02102, EC 3.1.3.5, 3.1.3.89). Catalysed by 5'-nucleotidase: Nt5c, Nt5m, Nt5c1b, 127221040, Nt5c1a, Nt5c2; 5'-deoxynucleotidase: Hddc2; 5'-nucleotidase: Nt5e.
  Deoxyuridine <=> Uracil. Deoxyuridine + Orthophosphate <=> Uracil + 2-Deoxy-D-ribose 1-phosphate (R02484, EC 2.4.2.3, 2.4.2.4, 2.4.2.1). Catalysed by uridine phosphorylase: Upp2, Upp1; thymidine phosphorylase: Tymp; purine-nucleoside phosphorylase: Pnp.
  (R)-Lactaldehyde <=> Methylglyoxal. (R)-Lactaldehyde + NAD+ <=> Methylglyoxal + NADH + H+ (R02527, EC 1.1.1.79). Catalysed by glyoxylate/hydroxypyruvate reductase: Grhpr.
  (R)-S-Lactoylglutathione <=> Methylglyoxal. (R)-S-Lactoylglutathione <=> Glutathione + Methylglyoxal (R02530, EC 4.4.1.5). Catalysed by lactoylglutathione lyase: Glo1 (127224195).
  Prostaglandin F2alpha <=> Prostaglandin E2. Prostaglandin F2alpha + NADP+ <=> Prostaglandin E2 + NADPH + H+ (R02581, EC 1.1.1.184, 1.1.1.189). Catalysed by carbonyl reductase 1: 127227536, 127227537, 127227539; carbonyl reductase 2: 127220477, 127221584; carbonyl reductase 3: Cbr3 (127227540).
  Prostaglandin E2 <=> Prostaglandin H2. Prostaglandin H2 <=> Prostaglandin E2 (R02265, EC 5.3.99.3). Catalysed by microsomal prostaglandin-E synthase 2: Ptges2 (127222767); microsomal prostaglandin-E synthase 1: Ptges (127222739); cytosolic prostaglandin-E synthase: Ptges3 (127215644), 127230730.
  N-Trimethyl-2-aminoethylphosphonate <=> CMP-N-trimethyl-2-aminoethylphosphonate. CTP + N-Trimethyl-2-aminoethylphosphonate <=> Diphosphate + CMP-N-trimethyl-2-aminoethylphosphonate (R02590, EC 2.7.7.15). Catalysed by choline-phosphate cytidylyltransferase: Pcyt1b, Pcyt1a.
  CMP-N-trimethyl-2-aminoethylphosphonate <=> Diacylglyceryl-N-trimethyl-2-aminoethylphosphonate. CMP-N-trimethyl-2-aminoethylphosphonate + 1,2-Diacyl-sn-glycerol <=> CMP + Diacylglyceryl-N-trimethyl-2-aminoethylphosphonate (R04922, EC 2.7.8.2). Catalysed by diacylglycerol cholinephosphotransferase: Chpt1; choline/ethanolamine phosphotransferase: Cept1.
  beta-D-Fructose 2,6-bisphosphate <=> beta-D-Fructose 6-phosphate. beta-D-Fructose 2,6-bisphosphate + H2O <=> beta-D-Fructose 6-phosphate + Orthophosphate (R02731, EC 3.1.3.46). Catalysed by 6-phosphofructo-2-kinase / fructose-2,6-biphosphatase 3: Pfkfb3 (127229822); fructose-2,6-bisphosphatase: Tigar (127212954).
  beta-D-Fructose 6-phosphate <=> alpha-D-Glucose 6-phosphate. alpha-D-Glucose 6-phosphate <=> beta-D-Fructose 6-phosphate (R02740, EC 5.3.1.9). Catalysed by glucose-6-phosphate isomerase: Gpi.
  2-Deoxy-D-ribose 1-phosphate <=> 2-Deoxy-D-ribose 5-phosphate (R02749, EC 5.4.2.7). Catalysed by phosphoglucomutase / phosphopentomutase: Pgm2.
  2-Deoxy-D-ribose 5-phosphate <=> D-Glyceraldehyde 3-phosphate. 2-Deoxy-D-ribose 5-phosphate <=> D-Glyceraldehyde 3-phosphate + Acetaldehyde (R01066, EC 4.1.2.4). Catalysed by deoxyribose-phosphate aldolase: Dera (127212910).
  2-Deoxy-D-ribose 5-phosphate <=> Deoxyribose. 2-Deoxy-D-ribose 5-phosphate + ADP <=> Deoxyribose + ATP (R02750, EC 2.7.1.15). Catalysed by ribokinase: Rbks.
  3-Oxoacyl-[acyl-carrier protein] <=> (3R)-3-Hydroxyacyl-[acyl-carrier protein]. (3R)-3-Hydroxyacyl-[acyl-carrier protein] + NADP+ <=> 3-Oxoacyl-[acyl-carrier protein] + NADPH + H+ (R02767, EC 1.1.1.-). Catalysed by carbonyl reductase 4 / 3-oxoacyl-[acyl-carrier protein] reductase beta subunit: Cbr4.
  (3R)-3-Hydroxyacyl-[acyl-carrier protein] <=> trans-2,3-Dehydroacyl-[acyl-carrier protein]. (3R)-3-Hydroxyacyl-[acyl-carrier protein] <=> trans-2,3-Dehydroacyl-[acyl-carrier protein] + H2O (R10208, EC 4.2.1.-). Catalysed by 3-hydroxyacyl-thioester dehydratase, animal type: Htd2.
  P1,P4-Bis(5'-xanthosyl) tetraphosphate <=> XTP. P1,P4-Bis(5'-xanthosyl) tetraphosphate + H2O <=> XTP + Xanthosine 5'-phosphate (R02805, EC 3.6.1.17). Catalysed by bis(5'-nucleosidyl)-tetraphosphatase: Nudt2.
  XTP <=> Xanthosine 5'-phosphate. XTP + H2O <=> Xanthosine 5'-phosphate + Diphosphate (R02720, EC 3.6.1.66). Catalysed by XTP/dITP diphosphohydrolase: Itpa.
  21-Deoxycortisol <=> Cortisol. 21-Deoxycortisol + [Reduced NADPH---hemoprotein reductase] + Oxygen <=> Cortisol + [Oxidized NADPH---hemoprotein reductase] + H2O (R02838, EC 1.14.14.16). Catalysed by steroid 21-monooxygenase: 127224309.
  5-Hydroxyindoleacetaldehyde <=> Serotonin. Serotonin + H2O + Oxygen <=> 5-Hydroxyindoleacetaldehyde + Ammonia + Hydrogen peroxide (R02908, EC 1.4.3.4). Catalysed by monoamine oxidase: Maoa, Maob.
  Pantetheine <=> Pantetheine 4'-phosphate. ATP + Pantetheine <=> ADP + Pantetheine 4'-phosphate (R02971, EC 2.7.1.33). Catalysed by type II pantothenate kinase: Pank3, Pank2, Pank1.
  Pantetheine <=> Pantothenate. Pantetheine + H2O <=> Pantothenate + Cysteamine (R02973, EC 3.5.1.92). Catalysed by pantetheine hydrolase: Vnn1 (127215070).
  Leukotriene B4 <=> Leukotriene A4. Leukotriene A4 + H2O <=> Leukotriene B4 (R03057, EC 3.3.2.6). Catalysed by leukotriene-A4 hydrolase: 127231843, Lta4h (127237881).
  Leukotriene A4 <=> 5(S)-HPETE. 5(S)-HPETE <=> Leukotriene A4 + H2O (R03058, EC 1.13.11.34). Catalysed by arachidonate 5-lipoxygenase: Alox5 (127236199).
  5(S)-HPETE <=> Arachidonate. Arachidonate + Oxygen <=> 5(S)-HPETE (R01595, EC 1.13.11.34). Catalysed by arachidonate 5-lipoxygenase: Alox5.
  5(S)-HPETE <=> 5(S)-HETE. 2 Glutathione + 5(S)-HPETE <=> Glutathione disulfide + 5(S)-HETE + H2O (R07034, EC 1.11.1.12). Catalysed by phospholipid-hydroperoxide glutathione peroxidase: Gpx4.
  Leukotriene C4 <=> Leukotriene A4. Leukotriene A4 + Glutathione <=> Leukotriene C4 (R03059, EC 4.4.1.20). Catalysed by leukotriene-C4 synthase: Ltc4s (127219348).
  3-Mercaptolactate <=> Mercaptopyruvate. 3-Mercaptolactate + NAD+ <=> Mercaptopyruvate + NADH + H+ (R03104, EC 1.1.1.27). Catalysed by L-lactate dehydrogenase: Ldhb, 127213694, 127213718, Ldhal6b.
  N-Formyl-L-aspartate <=> L-Aspartate. N-Formyl-L-aspartate + H2O <=> Formate + L-Aspartate (R00526, EC 3.5.1.15). Catalysed by aspartoacylase: Aspa.
  4-Trimethylammoniobutanal <=> 4-Trimethylammoniobutanoate. 4-Trimethylammoniobutanal + NAD+ + H2O <=> 4-Trimethylammoniobutanoate + NADH + H+ (R03283, EC 1.2.1.3, 1.2.1.47). Catalysed by aldehyde dehydrogenase (NAD+): Aldh2, Aldh3a2, Aldh1b1; aldehyde dehydrogenase family 9 member A1: Aldh9a1; aldehyde dehydrogenase family 7 member A1: Aldh7a1.
  4-Trimethylammoniobutanoate <=> Carnitine. 4-Trimethylammoniobutanoate + 2-Oxoglutarate + Oxygen <=> Carnitine + Succinate + CO2 (R02397, EC 1.14.11.1). Catalysed by gamma-butyrobetaine dioxygenase: Bbox1 (127221791).
  D-myo-Inositol 1,3-bisphosphate <=> Inositol 1-phosphate. D-myo-Inositol 1,3-bisphosphate + H2O <=> Inositol 1-phosphate + Orthophosphate (R03330, EC 3.1.3.64). Catalysed by myotubularin: Mtm1.
  Protein lysine <=> Procollagen 5-hydroxy-L-lysine. Protein lysine + 2-Oxoglutarate + Oxygen <=> Procollagen 5-hydroxy-L-lysine + Succinate + CO2 (R03376, EC 1.14.11.4). Catalysed by procollagen-lysine,2-oxoglutarate 5-dioxygenase 1: Plod1 (127213356); procollagen-lysine,2-oxoglutarate 5-dioxygenase 2: Plod2 (127238544); lysyl hydroxylase/galactosyltransferase/glucosyltransferase: Plod3 (127236975).
  Procollagen 5-hydroxy-L-lysine <=> 5-(D-Galactosyloxy)-L-lysine-procollagen. UDP-alpha-D-galactose + Procollagen 5-hydroxy-L-lysine <=> UDP + 5-(D-Galactosyloxy)-L-lysine-procollagen (R03380, EC 2.4.1.50). Catalysed by collagen beta-1,O-galactosyltransferase: Colgalt1 (127217227), Colgalt2 (127223419); lysyl hydroxylase/galactosyltransferase/glucosyltransferase: Plod3.
  L-Hydroxylysine <=> 5-Phosphooxy-L-lysine. GTP + L-Hydroxylysine <=> GDP + 5-Phosphooxy-L-lysine (R03378, EC 2.7.1.81). Catalysed by hydroxylysine kinase: Hykk (127231768).
  5-Phosphooxy-L-lysine <=> L-2-Aminoadipate 6-semialdehyde. 5-Phosphooxy-L-lysine + H2O <=> L-2-Aminoadipate 6-semialdehyde + Ammonia + Orthophosphate (R10270, EC 4.2.3.134). Catalysed by 5-phosphonooxy-L-lysine phospho-lyase: Phykpl (127219326).
  1-(1-Alkenyl)-sn-glycero-3-phosphoethanolamine <=> sn-Glycero-3-phosphoethanolamine. 1-(1-Alkenyl)-sn-glycero-3-phosphoethanolamine + H2O <=> Aldehyde + sn-Glycero-3-phosphoethanolamine (R03415, EC 3.3.2.2). Catalysed by alkenylglycerophosphocholine hydrolase: Tmem86a (127213878), Tmem86b (127238424).
  N6,N6,N6-Trimethyl-L-lysine <=> (3S)-3-Hydroxy-N6,N6,N6-trimethyl-L-lysine. N6,N6,N6-Trimethyl-L-lysine + 2-Oxoglutarate + Oxygen <=> (3S)-3-Hydroxy-N6,N6,N6-trimethyl-L-lysine + Succinate + CO2 (R03451, EC 1.14.11.8). Catalysed by trimethyllysine dioxygenase: Tmlhe (127218406).
  1D-myo-Inositol 3,4,5,6-tetrakisphosphate <=> 1D-myo-Inositol 1,3,4,5,6-pentakisphosphate. ATP + 1D-myo-Inositol 3,4,5,6-tetrakisphosphate <=> ADP + 1D-myo-Inositol 1,3,4,5,6-pentakisphosphate (R03479, EC 2.7.1.134). Catalysed by inositol-1,3,4-trisphosphate 5/6-kinase / inositol-tetrakisphosphate 1-kinase: Itpk1.
  Phylloquinone <=> Vitamin K1 epoxide. Phylloquinone + Oxidized dithiothreitol + H2O <=> Vitamin K1 epoxide + Dithiothreitol (R03511, EC 1.17.4.4). Catalysed by vitamin-K-epoxide reductase (warfarin-sensitive): Vkorc1 (127228408), Vkorc1l1 (127236909).
  Vitamin K1 epoxide <=> Phylloquinol. Gla protein + Vitamin K1 epoxide + H2O <=> Gla protein precursor + Phylloquinol + CO2 + Oxygen (R05144, EC 4.1.1.90). Catalysed by vitamin K-dependent gamma-carboxylase: Ggcx (127235720).
  2-Hydroxyglutarate <=> 2-Oxoglutarate. 2-Hydroxyglutarate + FAD <=> 2-Oxoglutarate + FADH2 (R03534, EC 1.1.99.2). Catalysed by 2-hydroxyglutarate dehydrogenase: L2hgdh (127230647).
  Carbamate <=> Carbamoyl phosphate. ATP + Carbamate <=> ADP + Carbamoyl phosphate (R01395, EC 6.3.5.5). Catalysed by carbamoyl-phosphate synthase / aspartate carbamoyltransferase / dihydroorotase: Cad.
  L-Selenocysteine <=> L-Alanine + Hydrogen selenide. L-Selenocysteine + Reduced acceptor <=> Hydrogen selenide + L-Alanine + Acceptor (R03599, EC 4.4.1.16). Catalysed by selenocysteine lyase: Scly (127226590).
  Hydrogen selenide <=> Selenophosphoric acid. ATP + Hydrogen selenide + H2O <=> AMP + Selenophosphoric acid + Orthophosphate (R03595, EC 2.7.9.3). Catalysed by selenide, water dikinase: Sephs2 (127228382), Sephs1 (127237470).
  Selenophosphoric acid <=> L-Selenocysteinyl-tRNA(Sec). O-Phosphoseryl-tRNA(Sec) + Selenophosphoric acid + H2O <=> L-Selenocysteinyl-tRNA(Sec) + 2 Orthophosphate (R08224, EC 2.9.1.2). Catalysed by O-phospho-L-seryl-tRNASec:L-selenocysteinyl-tRNA synthase: Sepsecs (127213619).
  Linoleate <=> Phosphatidylcholine. Phosphatidylcholine + H2O <=> 1-Acyl-sn-glycero-3-phosphocholine + Linoleate (R07064, EC 3.1.1.4). Catalysed by secretory phospholipase A2: Pla2g2c, Pla2g2f, Pla2g5, 127213314, Pla2g2d, Pla2g2a, Pla2g2e, 127215899, 127215992, Pla2g10, Pla2g12a, Pla2g12b, Pla2g3; phospholipase B1, membrane-associated: Plb1; cytosolic phospholipase A2: Pla2g4f, Pla2g4d, Pla2g4e, Pla2g4b, Pla2g4a; calcium-independent phospholipase A2: Pla2g6; HRAS-like suppressor 3: 127228794.
  Glutaminyl-tRNA <=> L-Glutamine. ATP + L-Glutamine + tRNA(Gln) <=> AMP + Diphosphate + Glutaminyl-tRNA (R03652, EC 6.1.1.18). Catalysed by glutaminyl-tRNA synthetase: Qars1 (127236458).
  L-Dopachrome <=> 5,6-Dihydroxyindole-2-carboxylate (R03673, EC 5.3.3.12). Catalysed by dopachrome tautomerase: Dct (127230110).
  5,6-Dihydroxyindole-2-carboxylate <=> 5,6-Indolequinone-2-carboxylic acid. 2 5,6-Dihydroxyindole-2-carboxylate + Oxygen <=> 2 5,6-Indolequinone-2-carboxylic acid + 2 H2O (R08965, EC 1.14.18.-). Catalysed by tyrosinase-related protein 1: Tyrp1 (127224898).
  5,6-Dihydroxyindole <=> Indole-5,6-quinone. 2 5,6-Dihydroxyindole + Oxygen <=> 2 Indole-5,6-quinone + 2 H2O (R04884, EC 1.14.18.1). Catalysed by tyrosinase: Tyr.
  2-Dehydro-3-deoxy-L-fuconate <=> L-Fuconate. L-Fuconate <=> 2-Dehydro-3-deoxy-L-fuconate + H2O (R03688, EC 4.2.1.68). Catalysed by L-fuconate dehydratase: Enosf1 (127226797).
  Aminoacetone <=> Methylglyoxal. Aminoacetone + H2O + Oxygen <=> Methylglyoxal + Ammonia + Hydrogen peroxide (R02529, EC 1.4.3.21, 1.4.3.4). Catalysed by monoamine oxidase: Maoa, Maob; primary-amine oxidase: Aoc2, Aoc3.
  Linoleoyl-CoA <=> gamma-Linolenoyl-CoA. Linoleoyl-CoA + 2 Ferrocytochrome b5 + Oxygen + 2 H+ <=> gamma-Linolenoyl-CoA + 2 Ferricytochrome b5 + 2 H2O (R03814, EC 1.14.19.3). Catalysed by acyl-CoA 6-desaturase (Delta-6 desaturase): Fads2 (127228840).
  Phylloquinone <=> Phylloquinol. Phylloquinone + NADH + H+ <=> Phylloquinol + NAD+ (R03816, EC 1.6.5.2). Catalysed by NAD(P)H dehydrogenase (quinone): Nqo1.
  Tryparedoxin <=> Tryparedoxin disulfide. 2'-Deoxyribonucleoside diphosphate + Tryparedoxin disulfide + H2O <=> Ribonucleoside diphosphate + Tryparedoxin (R08363, EC 1.17.4.1). Catalysed by ribonucleoside-diphosphate reductase subunit M1: Rrm1; ribonucleoside-diphosphate reductase subunit M2: Rrm2b, Rrm2.
  Protein lysine <=> Protein N6-methyl-L-lysine. Protein lysine + S-Adenosyl-L-methionine <=> Protein N6-methyl-L-lysine + S-Adenosyl-L-homocysteine (R03875, EC 2.1.1.354, 2.1.1.355, 2.1.1.356, 2.1.1.357, 2.1.1.359, 2.1.1.360, 2.1.1.361, 2.1.1.364, 2.1.1.367, 2.1.1.370, 2.1.1.371, 2.1.1.60). Catalysed by [histone H3]-lysine9 N-methyltransferase (ecotropic virus integration site 1 protein): Mecom (127223342); [histone H3]-lysine4 N-trimethyltransferase ASH1L: Ash1l (127232663); [histone H3]-lysine4 N-trimethyltransferase MLL1: Kmt2a (127231612); [histone H3]-lysine4 N-trimethyltransferase MLL2: Kmt2d (127226039); [histone H3]-lysine4 N-trimethyltransferase MLL3: Kmt2c (127235790); [histone H3]-lysine4 N-trimethyltransferase MLL5: Kmt2e (127214400); [histone H3]-lysine9 N-trimethyltransferase SUV39H: Suv39h2 (127237547); [histone H3]-lysine9 N-trimethyltransferase EHMT: Ehmt1 (127222558), Ehmt2 (127224318); [histone H3]-lysine4 N-trimethyltransferase SETD1: Setd1b (127216087), Setd1a (127228400); [histone H3]-lysine36 N-trimethyltransferase: Setd2 (127235952); [histone H3]-lysine36 N-dimethyltransferase NSD2: Nsd2 (127233687); [histone H3]-lysine4 N-dimethyltransferase / [histone H3]-lysine27 N-dimethyltransferase: Nsd3 (127220341); [histone H3]-lysine4/36 N-trimethyltransferase SMYD: Smyd3 (127223678), Smyd2 (127223924), Smyd1 (127235493); [histone H3]-lysine79 N-trimethyltransferase: Dot1l (127216594); [histone H4]-lysine20 N-methyltransferase SETD8: Kmt5a (127237018); [histone H3]-lysine27 N-trimethyltransferase EZH2: Ezh2 (127214236), 127216130; [histone H3]-lysine4 N-methyltransferase: Setd7 (127216290); [histone H3]-lysine9 N-trimethyltransferase PRDM2: Prdm2 (127213293); [histone H3]-lysine36 N-dimethyltransferase SETMAR: 127236208; [histone H3]-lysine4 N-trimethyltransferase MLL4: Kmt2b (127238764); [histone H3]-lysine36 N-dimethyltransferase NSD1: Nsd1 (127229198); [histone H3]-lysine27 N-trimethyltransferase EZH1: Ezh1 (127216586); [histone H3]-lysine9 N-trimethyltransferase SETDB2: Setdb2 (127230322); calmodulin-lysine N-methyltransferase: Camkmt (127214913); [histone H4]-lysine20 N-methyltransferase PRDM6: Prdm6 (127234198); [histone H3]-lysine4 N-trimethyltransferase PRDM7/9: 127237679; [histone H3]-lysine9 N-methyltransferase: Prdm16 (127213457).
